One subsystem of AGORA2 Escherichia coli 3003, a genome-scale metabolic model of Escherichia coli 3003, version 2.01: 3 reactions and 5 genes.

reaction | equation | compartment | EC | gene rule | PMID
3alpha,7alpha,24-trihydroxy-5beta-cholestanoyl-CoA oxidoreductase (NAD) | 25(S)-trihydroxycoprostanoyl-CoA + NAD+ <=> 3a,7a-Dihydroxy-5b-24-oxocholestanoyl-CoA + H+ + NADH | cytosol | - | EC3003_RS19720 or EC3003_RS12290 | -
11-Deoxycorticosterone ketol-isomerase | 11-deoxycorticosterone <=> 20-Hydroxy-3-oxopregn-4-en-21-al | cytosol | - | WP_000724162.1 or EC3003_RS14495 | -
Steryl-Sulfatase | 3beta-hydroxyandrost-5-en-17-one 3-sulfate(1-) + H2O => 3beta-hydroxyandrost-5-en-17-one + H+ + sulfate | cytosol | 3.1.6.2 | EC3003_RS18920 | -

Subsystem: Steroid metabolism